One subsystem of AGORA2 Lactobacillus casei casei BL23, a genome-scale metabolic model of Lactobacillus casei casei BL23, version 2.01: 17 reactions and 27 genes.
Reactions are grouped by the subsystem they have in other AGORA2 strains.

1. acetaldehyde dehydrogenase (acetylating), EC 1.2.1.10
   Acetaldehyde + CoA + NAD+ <-> Acetyl-CoA + H+ + NADH  (cytoplasm)
   Genes: 543734.4.peg.801
   MetaNetX MNXR353

2. Acetyl-CoA:carbon-dioxide ligase (ADP-forming), EC 6.4.1.2
   Acetyl-CoA + Carboxybiotin-carboxyl-carrier protein -> Holocarboxylase (biotin covalent bound to Lys residue of apoC) + Malonyl-CoA  (cytoplasm)
   Genes: 543734.4.peg.2176 and 543734.4.peg.2177
   MetaNetX MNXR48676

3. phosphotransacetylase, EC 2.3.1.8
   Acetyl-CoA + phosphate <-> Acetyl phosphate + CoA  (cytoplasm)
   Genes: 543734.4.peg.1078
   MetaNetX MNXR4502

4. acetate kinase, EC 2.7.2.1
   Acetate + ATP <-> Acetyl phosphate + ADP  (cytoplasm)
   Genes: 543734.4.peg.150 or 543734.4.peg.2236
   MetaNetX MNXR390

5. alcohol dehydrogenase (glycerol), EC 1.1.1.1
   D-Glyceraldehyde + H+ + NADH <-> Glycerol + NAD+  (cytoplasm)
   Genes: 543734.4.peg.2290 or 543734.4.peg.489 or 543734.4.peg.734 or 543734.4.peg.752 or 543734.4.peg.801
   MetaNetX MNXR68334

6. alcohol dehydrogenase (butanol), EC 1.1.1.-
   butanol + NAD+ <-> Butanal + H+ + NADH  (cytoplasm)
   Genes: 543734.4.peg.2191
   MetaNetX MNXR15352

7. Dihydroxyacetone phosphotransferase, EC 2.7.1.121
   glycerone + Phosphoenolpyruvate -> Dihydroxyacetone phosphate + Pyruvate  (cytoplasm)
   Genes: 543734.4.peg.469 and 543734.4.peg.470 and 543734.4.peg.471
   MetaNetX MNXR1539

8. D-Lactate Dehydrogenase, EC 1.1.1.28
   D-lactate + NAD+ <-> H+ + NADH + Pyruvate  (cytoplasm)
   Genes: 543734.4.peg.127 or 543734.4.peg.2224 or 543734.4.peg.617
   Rhea 16372; KEGG R00704; MetaNetX MNXR101037

9. pyruvate formate lyase, EC 2.3.1.54
   CoA + Pyruvate -> Acetyl-CoA + Formate  (cytoplasm)
   Genes: 543734.4.peg.1538 and 543734.4.peg.1540
   MetaNetX MNXR4175

10. pyruvate oxidase, EC 1.2.2.2
   H2O + Pyruvate + Ubiquinone-8 -> Acetate + CO2 + Ubiquinol-8  (cytoplasm)
   Genes: 543734.4.peg.480
   MetaNetX MNXR55841

11. pyruvate oxidase, EC 1.2.3.3
   H+ + O2 + phosphate + Pyruvate -> Acetyl phosphate + CO2 + Hydrogen peroxide  (cytoplasm)
   Genes: 543734.4.peg.1903 or 543734.4.peg.2210
   MetaNetX MNXR4372

12. D-Lactate dehydrogenase irreversible, EC 1.1.2.4, 1.1.2.5
   2 Ferricytochrome c + D-lactate -> 2 Ferrocytochrome C + 2 H+ + Pyruvate  (cytoplasm)
   Genes: 543734.4.peg.127 or 543734.4.peg.2224 or 543734.4.peg.617
   MetaNetX MNXR68632

13. Lactaldehyde Dehydrogenase, EC 1.2.1.22
   H2O + (S)-lactaldehyde + NAD+ -> 2 H+ + L-lactate + NADH  (cytoplasm)
   Genes: 543734.4.peg.2479
   Rhea 14280; KEGG R01446; MetaNetX MNXR101018

14. L-Lactate dehydrogenase, irreversible
   2 Ferricytochrome c + L-lactate -> 2 Ferrocytochrome C + 2 H+ + Pyruvate  (cytoplasm)
   Genes: 543734.4.peg.1446 or 543734.4.peg.2583 or 543734.4.peg.2642 or 543734.4.peg.657

15. L-Lactate dehydrogenase (ubiquinone), EC 1.1.2.3
   L-lactate + Ubiquinone-8 -> Pyruvate + Ubiquinol-8  (cytoplasm)
   Genes: 543734.4.peg.1446 or 543734.4.peg.2583 or 543734.4.peg.2642 or 543734.4.peg.657
   MetaNetX MNXR55668

16. L-Lactate dehydrogenase (menaquinone), EC 1.1.2.3
   L-lactate + Menaquinone 8 -> Menaquinol 8 + Pyruvate  (cytoplasm)
   Genes: 543734.4.peg.1446 or 543734.4.peg.2583 or 543734.4.peg.2642 or 543734.4.peg.657
   MetaNetX MNXR69304

17. D-lactate dehydrogenase, EC 1.1.2.4
   D-lactate + Ubiquinone-8 -> Pyruvate + Ubiquinol-8  (cytoplasm)
   Genes: 543734.4.peg.127 or 543734.4.peg.2224 or 543734.4.peg.617
   MetaNetX MNXR69308

Genes: 543734.4.peg.801, 543734.4.peg.2176, 543734.4.peg.2177, 543734.4.peg.150, 543734.4.peg.2236, 543734.4.peg.2290, 543734.4.peg.489, 543734.4.peg.734, 543734.4.peg.752, 543734.4.peg.2191, 543734.4.peg.469, 543734.4.peg.470, 543734.4.peg.471, 543734.4.peg.127, 543734.4.peg.2224, 543734.4.peg.617, 543734.4.peg.2479, 543734.4.peg.1446, 543734.4.peg.2583, 543734.4.peg.2642, 543734.4.peg.657, 543734.4.peg.1538, 543734.4.peg.1540, 543734.4.peg.480, 543734.4.peg.1078, 543734.4.peg.1903, 543734.4.peg.2210

Subsystem: Pyruvate metabolism